A KEGG organism pathway
Organism: Actinobacillus genomosp. 2 (Prokaryotes > Bacteria > other Gammaproteobacteria > Actinobacillus) (part 3 of 5)
Projected from a reference pathway through KEGG orthologs, so not all of it need apply to this organism.

[Reaction sequence 39 (genes listed for only part of it)]
(2) 2-Dehydro-3-deoxy-D-arabino-heptonate 7-phosphate <=> 3-Dehydroquinate. 2-Dehydro-3-deoxy-D-arabino-heptonate 7-phosphate <=> 3-Dehydroquinate + Orthophosphate (R03083, EC 4.2.3.4). Catalysed by 3-dehydroquinate synthase: aroB (NYR60_00990).
(3) 3-Dehydroquinate <=> 3-Dehydroshikimate. 3-Dehydroquinate <=> 3-Dehydroshikimate + H2O (R03084, EC 4.2.1.10). Catalysed by 3-dehydroquinate dehydratase II: aroQ (NYR60_09330).
(4) 3-Dehydroshikimate <=> Shikimate. Shikimate + NADP+ <=> 3-Dehydroshikimate + NADPH + H+ (R02413, EC 1.1.1.25). Catalysed by shikimate dehydrogenase: aroE (NYR60_04595).
(5) Shikimate <=> Shikimate 3-phosphate. ATP + Shikimate <=> ADP + Shikimate 3-phosphate (R02412, EC 2.7.1.71). Catalysed by shikimate kinase: aroK (NYR60_00995).
(6) Shikimate 3-phosphate <=> 5-O-(1-Carboxyvinyl)-3-phosphoshikimate. Reaction R03460. No gene is listed for this step.
(7) 5-O-(1-Carboxyvinyl)-3-phosphoshikimate <=> Chorismate. Reaction R01714. No gene is listed for this step.

[Reaction sequence 40 (genes listed for only part of it)]
(1) Chorismate <=> Anthranilate. Chorismate + Ammonia <=> Anthranilate + Pyruvate + H2O (R00985, EC 4.1.3.27). Catalysed by anthranilate synthase component I: NYR60_04525; anthranilate synthase component II: NYR60_04530. Alternatively: Chorismate + L-Glutamine <=> Anthranilate + Pyruvate + L-Glutamate (R00986, EC 4.1.3.27). Catalysed by anthranilate synthase component I: NYR60_04525; anthranilate synthase component II: NYR60_04530.
(2) Anthranilate <=> N-(5-Phospho-D-ribosyl)anthranilate. N-(5-Phospho-D-ribosyl)anthranilate + Diphosphate <=> Anthranilate + 5-Phospho-alpha-D-ribose 1-diphosphate (R01073, EC 2.4.2.18). Catalysed by anthranilate phosphoribosyltransferase: trpD (NYR60_04535).
(3) N-(5-Phospho-D-ribosyl)anthranilate <=> 1-(2-Carboxyphenylamino)-1-deoxy-D-ribulose 5-phosphate (R03509, EC 5.3.1.24). Catalysed by indole-3-glycerol phosphate synthase / phosphoribosylanthranilate isomerase: trpCF (NYR60_03095).
(4) 1-(2-Carboxyphenylamino)-1-deoxy-D-ribulose 5-phosphate <=> Indoleglycerol phosphate. 1-(2-Carboxyphenylamino)-1-deoxy-D-ribulose 5-phosphate <=> Indoleglycerol phosphate + CO2 + H2O (R03508, EC 4.1.1.48). Catalysed by indole-3-glycerol phosphate synthase / phosphoribosylanthranilate isomerase: trpCF.
(5) Indoleglycerol phosphate <=> L-Tryptophan. Reaction R02722. No gene is listed for this step.

[Reaction sequence 41 (genes listed for only part of it)]
(1) D-Fructose 6-phosphate <=> D-Glucosamine 6-phosphate. L-Glutamine + D-Fructose 6-phosphate <=> L-Glutamate + D-Glucosamine 6-phosphate (R00768, EC 2.6.1.16). Catalysed by glutamine---fructose-6-phosphate transaminase (isomerizing): glmS (NYR60_07420).
(2) D-Glucosamine 6-phosphate <=> alpha-D-Glucosamine 1-phosphate. alpha-D-Glucosamine 1-phosphate <=> D-Glucosamine 6-phosphate (R02060, EC 5.4.2.10). Catalysed by phosphoglucosamine mutase: glmM (NYR60_08695).
(3) alpha-D-Glucosamine 1-phosphate <=> N-Acetyl-alpha-D-glucosamine 1-phosphate. Reaction R05332. No gene is listed for this step.
(4) N-Acetyl-alpha-D-glucosamine 1-phosphate <=> UDP-N-acetyl-alpha-D-glucosamine. Reaction R00416. No gene is listed for this step.
(5) UDP-N-acetyl-alpha-D-glucosamine <=> UDP-N-acetyl-3-(1-carboxyvinyl)-D-glucosamine. Phosphoenolpyruvate + UDP-N-acetyl-alpha-D-glucosamine <=> UDP-N-acetyl-3-(1-carboxyvinyl)-D-glucosamine + Orthophosphate (R00660, EC 2.5.1.7). Catalysed by UDP-N-acetylglucosamine 1-carboxyvinyltransferase: murA (NYR60_00255).
(6) UDP-N-acetyl-3-(1-carboxyvinyl)-D-glucosamine <=> UDP-N-acetylmuramate. UDP-N-acetylmuramate + NAD+ <=> UDP-N-acetyl-3-(1-carboxyvinyl)-D-glucosamine + NADH + H+ (R03191, EC 1.3.1.98). Catalysed by UDP-N-acetylmuramate dehydrogenase: murB (NYR60_09180). Alternatively: UDP-N-acetylmuramate + NADP+ <=> UDP-N-acetyl-3-(1-carboxyvinyl)-D-glucosamine + NADPH + H+ (R03192, EC 1.3.1.98). Catalysed by UDP-N-acetylmuramate dehydrogenase: murB.

[Reaction sequence 42 (genes listed for only part of it)]
(1) UMP <=> UDP. Reaction R00158. No gene is listed for this step.
(2) UDP <=> UTP. ATP + UDP <=> ADP + UTP (R00156, EC 2.7.4.6). Catalysed by nucleoside-diphosphate kinase: ndk.
(3) UTP <=> CTP. ATP + UTP + Ammonia <=> ADP + Orthophosphate + CTP (R00571, EC 6.3.4.2). Catalysed by CTP synthase: pyrG (NYR60_04850). Alternatively: ATP + UTP + L-Glutamine + H2O <=> ADP + Orthophosphate + CTP + L-Glutamate (R00573, EC 6.3.4.2). Catalysed by CTP synthase: pyrG.
(4) CTP <=> CDP. ATP + CDP <=> ADP + CTP (R00570, EC 2.7.4.6). Catalysed by nucleoside-diphosphate kinase: ndk.

[Reaction sequence 43 (genes listed for only part of it)]
(1) D-Glucuronate <=> D-Fructuronate. Reaction R01482. No gene is listed for this step.
(2) D-Fructuronate <=> D-Mannonate. D-Mannonate + NAD+ <=> D-Fructuronate + NADH + H+ (R02454, EC 1.1.1.57). Catalysed by fructuronate reductase: NYR60_04195.
(3) D-Mannonate <=> 2-Dehydro-3-deoxy-D-gluconate. D-Mannonate <=> 2-Dehydro-3-deoxy-D-gluconate + H2O (R05606, EC 4.2.1.8). Catalysed by mannonate dehydratase: uxuA (NYR60_04200).
(4) 2-Dehydro-3-deoxy-D-gluconate <=> 2-Dehydro-3-deoxy-6-phospho-D-gluconate. ATP + 2-Dehydro-3-deoxy-D-gluconate <=> ADP + 2-Dehydro-3-deoxy-6-phospho-D-gluconate (R01541, EC 2.7.1.45). Catalysed by 2-dehydro-3-deoxygluconokinase: NYR60_04185.
(5) 2-Dehydro-3-deoxy-6-phospho-D-gluconate <=> Pyruvate + D-Glyceraldehyde 3-phosphate. 2-Dehydro-3-deoxy-6-phospho-D-gluconate <=> D-Glyceraldehyde 3-phosphate + Pyruvate (R05605, EC 4.1.2.14). Catalysed by 2-dehydro-3-deoxyphosphogluconate aldolase / (4S)-4-hydroxy-2-oxoglutarate aldolase: NYR60_04180.

[Reaction sequence 44 (genes listed for only part of it)]
(1) 2-Oxoglutarate + Enzyme N6-(lipoyl)lysine => [Dihydrolipoyllysine-residue succinyltransferase] S-succinyldihydrolipoyllysine. Reaction R00621 then R03316 or R01700. No gene is listed for this step.
(2) [Dihydrolipoyllysine-residue succinyltransferase] S-succinyldihydrolipoyllysine => Succinyl-CoA + Enzyme N6-(dihydrolipoyl)lysine. Reaction R02570. No gene is listed for this step.
(3) Enzyme N6-(dihydrolipoyl)lysine <=> Enzyme N6-(lipoyl)lysine. Reaction R07618. No gene is listed for this step.
(4) Succinyl-CoA <=> Succinate. Reaction R00405 or R00432 or R00727 or R10343. No gene is listed for this step.
(5) Succinate <=> Fumarate. Quinone + Succinate <=> Hydroquinone + Fumarate (R02164, EC 1.3.5.1). Catalysed by succinate dehydrogenase flavoprotein subunit: frdA (NYR60_08285); succinate dehydrogenase iron-sulfur subunit: NYR60_08290; succinate dehydrogenase subunit C: frdC (NYR60_08295); succinate dehydrogenase subunit D: frdD (NYR60_08300).
(6) Fumarate <=> (S)-Malate. (S)-Malate <=> Fumarate + H2O (R01082, EC 4.2.1.2). Catalysed by fumarate hydratase, class II: fumC (NYR60_06960).
(7) (S)-Malate <=> Oxaloacetate. Reaction R00342 (mdh), as in step 2 of reaction sequence 23. Alternatively: (S)-Malate + Quinone <=> Oxaloacetate + Hydroquinone (R00361, EC 1.1.5.4). Catalysed by malate dehydrogenase (quinone): mqo (NYR60_08535).

[Reaction sequence 45 (genes listed for only part of it)]
(1) Nitrate <=> Nitrite. Nitrite + Acceptor + H2O <=> Nitrate + Reduced acceptor (R00798, EC 1.7.99.-). Catalysed by nitrate reductase (cytochrome): napA (NYR60_08490); nitrate reductase (cytochrome), electron transfer subunit: NYR60_08505.
Alternative to step 1: Nitrate <=> Nitrite. 2 Ferrocytochrome + Nitrate <=> 2 Ferricytochrome + Nitrite + H2O (R03071, EC 1.9.6.1). Catalysed by nitrate reductase (cytochrome): napA.
(2) Nitrite <=> Nitric oxide. Nitric oxide + H2O + Ferricytochrome c <=> Nitrite + Ferrocytochrome c + H+ (R00783, EC 1.7.2.1). Catalysed by nitrite reductase (NO-forming): nirK (NYR60_05370). Alternatively: Nitric oxide + H2O + Oxidized azurin <=> Nitrite + Reduced azurin + H+ (R00785, EC 1.7.2.1). Catalysed by nitrite reductase (NO-forming): nirK.
(3) Nitric oxide <=> Nitrous oxide. Reaction R00294. No gene is listed for this step.
(4) Nitrous oxide <=> Nitrogen. Reaction R02804. No gene is listed for this step.

[Reaction sequence 46 (genes listed for only part of it)]
(1) Acetyl-CoA <=> Malonyl-CoA. ATP + Acetyl-CoA + HCO3- <=> ADP + Orthophosphate + Malonyl-CoA (R00742, EC 6.4.1.2). Catalysed by acetyl-CoA carboxylase, biotin carboxylase subunit: accC (NYR60_09315); acetyl-CoA carboxylase carboxyl transferase subunit alpha: accA (NYR60_08410); acetyl-CoA carboxylase biotin carboxyl carrier protein: accB (NYR60_09320).
(2) Malonyl-CoA <=> Malonyl-[acyl-carrier protein]. Malonyl-CoA + Acyl-carrier protein <=> CoA + Malonyl-[acyl-carrier protein] (R01626, EC 2.3.1.39). Catalysed by [acyl-carrier-protein] S-malonyltransferase: fabD (NYR60_05790).
(3) From the substrate of step 1: Acetyl-CoA <=> Acetyl-[acyl-carrier protein]. Reaction R01624. No gene is listed for this step.
(4) Acetyl-[acyl-carrier protein] + Malonyl-[acyl-carrier protein] <=> Acetoacetyl-[acp]. Acetyl-[acyl-carrier protein] + Malonyl-[acyl-carrier protein] <=> Acetoacetyl-[acp] + CO2 + Acyl-carrier protein (R04355, EC 2.3.1.41). Catalysed by 3-oxoacyl-[acyl-carrier-protein] synthase I: fabB.
Alternative to steps 3-4: Acetyl-CoA + Malonyl-[acyl-carrier protein] <=> Acetoacetyl-[acp]. Acetyl-CoA + Malonyl-[acyl-carrier protein] <=> Acetoacetyl-[acp] + CoA + CO2 (R10707, EC 2.3.1.180). Catalysed by 3-oxoacyl-[acyl-carrier-protein] synthase III: NYR60_09020.

[Reaction sequence 47 (genes listed for only part of it)]
(1) AMP <=> IMP. Reaction R00181. No gene is listed for this step.
(2) IMP <=> Inosine. IMP + H2O <=> Inosine + Orthophosphate (R01126, EC 3.1.3.5). Catalysed by 5'/3'-nucleotidase: surE (NYR60_06330).
(3) From the substrate of step 1: AMP <=> Adenosine. AMP + H2O <=> Adenosine + Orthophosphate (R00183, EC 3.1.3.5). Catalysed by 5'/3'-nucleotidase: surE.
(4) Adenosine <=> Inosine. Adenosine + H2O <=> Inosine + Ammonia (R01560, EC 3.5.4.4). Catalysed by adenosine deaminase: add (NYR60_04785); purine-nucleoside/S-methyl-5'-thioadenosine phosphorylase / adenosine deaminase: pgeF (NYR60_02345).
(5) Inosine <=> Hypoxanthine. Inosine + Orthophosphate <=> Hypoxanthine + alpha-D-Ribose 1-phosphate (R01863, EC 2.4.2.1). Catalysed by purine-nucleoside phosphorylase: deoD (NYR60_04160); purine-nucleoside/S-methyl-5'-thioadenosine phosphorylase / adenosine deaminase: pgeF.
(6) Hypoxanthine <=> Xanthine. Reaction R01768 or R01769. No gene is listed for this step.
(7) Xanthine <=> Urate. Reaction R02103 or R02107. No gene is listed for this step.

[Reaction sequence 48]
(1) Chorismate <=> Prephenate (R01715, EC 5.4.99.5). Catalysed by chorismate mutase / prephenate dehydratase: NYR60_04350; chorismate mutase / prephenate dehydrogenase: tyrA (NYR60_01065).
(2) Prephenate <=> Phenylpyruvate. Prephenate <=> Phenylpyruvate + H2O + CO2 (R01373, EC 4.2.1.51). Catalysed by chorismate mutase / prephenate dehydratase: NYR60_04350.
(3) Phenylpyruvate <=> L-Phenylalanine. L-Phenylalanine + 2-Oxoglutarate <=> Phenylpyruvate + L-Glutamate (R00694, EC 2.6.1.9). Catalysed by histidinol-phosphate aminotransferase: hisC.

[Reaction sequence 49]
(1) Chorismate <=> Prephenate. Reaction R01715 (NYR60_04350, tyrA), as in step 1 of reaction sequence 48.
(2) Prephenate <=> 3-(4-Hydroxyphenyl)pyruvate. Prephenate + NAD+ <=> 3-(4-Hydroxyphenyl)pyruvate + CO2 + NADH + H+ (R01728, EC 1.3.1.12). Catalysed by chorismate mutase / prephenate dehydrogenase: tyrA.
(3) 3-(4-Hydroxyphenyl)pyruvate <=> L-Tyrosine. L-Tyrosine + 2-Oxoglutarate <=> 3-(4-Hydroxyphenyl)pyruvate + L-Glutamate (R00734, EC 2.6.1.9). Catalysed by histidinol-phosphate aminotransferase: hisC.

[Reaction sequence 50 (genes listed for only part of it)]
(1) IMP <=> N6-(1,2-Dicarboxyethyl)-AMP. GTP + IMP + L-Aspartate <=> GDP + Orthophosphate + N6-(1,2-Dicarboxyethyl)-AMP (R01135, EC 6.3.4.4). Catalysed by adenylosuccinate synthase: purA (NYR60_01480).
(2) N6-(1,2-Dicarboxyethyl)-AMP <=> AMP. Reaction R01083. No gene is listed for this step.
(3) AMP <=> ADP. ATP + AMP <=> 2 ADP (R00127, EC 2.7.4.3). Catalysed by adenylate kinase: adk (NYR60_00200).
(4) ADP <=> ATP. ATP + NDP <=> ADP + Nucleoside triphosphate (R00331, EC 2.7.4.6). Catalysed by nucleoside-diphosphate kinase: ndk.

[Reaction sequence 51 (genes listed for only part of it)]
(1) D-Ribulose 5-phosphate <=> D-Arabinose 5-phosphate. Reaction R01530. No gene is listed for this step.
(2) D-Arabinose 5-phosphate <=> 3-Deoxy-D-manno-octulosonate 8-phosphate. 3-Deoxy-D-manno-octulosonate 8-phosphate + Orthophosphate <=> Phosphoenolpyruvate + D-Arabinose 5-phosphate + H2O (R03254, EC 2.5.1.55). Catalysed by 2-dehydro-3-deoxyphosphooctonate aldolase (KDO 8-P synthase): kdsA (NYR60_09405).
(3) 3-Deoxy-D-manno-octulosonate 8-phosphate <=> 3-Deoxy-D-manno-octulosonate. 3-Deoxy-D-manno-octulosonate 8-phosphate + H2O <=> 3-Deoxy-D-manno-octulosonate + Orthophosphate (R03350, EC 3.1.3.45). Catalysed by 3-deoxy-D-manno-octulosonate 8-phosphate phosphatase (KDO 8-P phosphatase): NYR60_05610.
(4) 3-Deoxy-D-manno-octulosonate <=> CMP-3-deoxy-D-manno-octulosonate. CTP + 3-Deoxy-D-manno-octulosonate <=> Diphosphate + CMP-3-deoxy-D-manno-octulosonate (R03351, EC 2.7.7.38). Catalysed by 3-deoxy-manno-octulosonate cytidylyltransferase (CMP-KDO synthetase): kdsB (NYR60_05190).

[Reaction sequence 52 (genes listed for only part of it)]
(1) Sedoheptulose 7-phosphate <=> D-glycero-beta-D-manno-Heptose 7-phosphate. Reaction R05645. No gene is listed for this step.
(2) D-glycero-beta-D-manno-Heptose 7-phosphate <=> D-glycero-beta-D-manno-Heptose 1,7-bisphosphate. ATP + D-glycero-beta-D-manno-Heptose 7-phosphate <=> ADP + D-glycero-beta-D-manno-Heptose 1,7-bisphosphate (R05646, EC 2.7.1.167). Catalysed by D-beta-D-heptose 7-phosphate kinase / D-beta-D-heptose 1-phosphate adenosyltransferase: hldE (NYR60_03260).
(3) D-glycero-beta-D-manno-Heptose 1,7-bisphosphate <=> D-glycero-beta-D-manno-Heptose 1-phosphate. Reaction R05647. No gene is listed for this step.
(4) D-glycero-beta-D-manno-Heptose 1-phosphate <=> ADP-D-glycero-beta-D-manno-heptose. ATP + D-glycero-beta-D-manno-Heptose 1-phosphate <=> Diphosphate + ADP-D-glycero-beta-D-manno-heptose (R05644, EC 2.7.7.70). Catalysed by D-beta-D-heptose 7-phosphate kinase / D-beta-D-heptose 1-phosphate adenosyltransferase: hldE.
(5) ADP-D-glycero-beta-D-manno-heptose <=> ADP-L-glycero-beta-D-manno-heptose (R05176, EC 5.1.3.20). Catalysed by ADP-L-glycero-D-manno-heptose 6-epimerase: rfaD (NYR60_07270).

[Reaction sequence 53 (genes listed for only part of it)]
(1) Tetrahydrofolate <=> 5,10-Methylenetetrahydrofolate. Reaction R00945 (NYR60_01585), as in step 1 of reaction sequence 37.
(2) 5,10-Methylenetetrahydrofolate <=> 5,10-Methenyltetrahydrofolate. 5,10-Methylenetetrahydrofolate + NADP+ <=> 5,10-Methenyltetrahydrofolate + NADPH (R01220, EC 1.5.1.5). Catalysed by methylenetetrahydrofolate dehydrogenase (NADP+) / methenyltetrahydrofolate cyclohydrolase: folD (NYR60_03365).
(3) 5,10-Methenyltetrahydrofolate <=> 10-Formyltetrahydrofolate. 5,10-Methenyltetrahydrofolate + H2O <=> 10-Formyltetrahydrofolate + H+ (R01655, EC 3.5.4.9). Catalysed by methylenetetrahydrofolate dehydrogenase (NADP+) / methenyltetrahydrofolate cyclohydrolase: folD.
(4) 10-Formyltetrahydrofolate <=> Tetrahydrofolate. Reaction R00943. No gene is listed for this step.

[Reaction sequence 54 (genes listed for only part of it)]
(1) Sulfate <=> Adenylyl sulfate. ATP + Sulfate <=> Diphosphate + Adenylyl sulfate (R00529, EC 2.7.7.4). Catalysed by sulfate adenylyltransferase subunit 1: NYR60_09135; sulfate adenylyltransferase subunit 2: cysD (NYR60_09140).
(2) Adenylyl sulfate <=> 3'-Phosphoadenylyl sulfate. Reaction R00509. No gene is listed for this step.
(3) 3'-Phosphoadenylyl sulfate <=> Sulfite. Thioredoxin + 3'-Phosphoadenylyl sulfate <=> Thioredoxin disulfide + Sulfite + Adenosine 3',5'-bisphosphate (R02021, EC 1.8.4.8). Catalysed by phosphoadenosine phosphosulfate reductase: NYR60_09145.
(4) Sulfite <=> Hydrogen sulfide. Hydrogen sulfide + 3 NADP+ + 3 H2O <=> Sulfite + 3 NADPH + 3 H+ (R00858, EC 1.8.1.2). Catalysed by sulfite reductase (NADPH) flavoprotein alpha-component: NYR60_09130; sulfite reductase (NADPH) hemoprotein beta-component: cysI (NYR60_09125).

[Reaction sequence 55 (genes listed for only part of it)]
(1) Pyruvate <=> (R)-2-Methylmalate. Reaction R07399. No gene is listed for this step.
(2) (R)-2-Methylmalate <=> 2-Methylmaleate. (R)-2-Methylmalate <=> 2-Methylmaleate + H2O (R03896, EC 4.2.1.35). Catalysed by 3-isopropylmalate/(R)-2-methylmalate dehydratase large subunit: leuC; 3-isopropylmalate/(R)-2-methylmalate dehydratase small subunit: leuD.
(3) 2-Methylmaleate <=> D-erythro-3-Methylmalate. 2-Methylmaleate + H2O <=> D-erythro-3-Methylmalate (R03898, EC 4.2.1.35). Catalysed by 3-isopropylmalate/(R)-2-methylmalate dehydratase large subunit: leuC; 3-isopropylmalate/(R)-2-methylmalate dehydratase small subunit: leuD.
(4) D-erythro-3-Methylmalate <=> 2-Oxobutanoate. 2-Oxobutanoate + CO2 + NADH + H+ <=> D-erythro-3-Methylmalate + NAD+ (R00994, EC 1.1.1.85). Catalysed by 3-isopropylmalate dehydrogenase: leuB.

[Reaction sequence 56 (genes listed for only part of it)]
(1) L-Methionine <=> S-Adenosyl-L-methionine. Orthophosphate + Diphosphate + S-Adenosyl-L-methionine <=> ATP + L-Methionine + H2O (R00177, EC 2.5.1.6). Catalysed by S-adenosylmethionine synthetase: metK (NYR60_01455).
(2) S-Adenosyl-L-methionine <=> S-Adenosyl-L-homocysteine. Reaction R10404. No gene is listed for this step.
(3) S-Adenosyl-L-homocysteine <=> S-Ribosyl-L-homocysteine. S-Adenosyl-L-homocysteine + H2O <=> S-Ribosyl-L-homocysteine + Adenine (R00194, EC 3.2.2.9). Catalysed by adenosylhomocysteine nucleosidase: mtnN (NYR60_07445).
(4) S-Ribosyl-L-homocysteine <=> L-Homocysteine. S-Ribosyl-L-homocysteine <=> (S)-4,5-Dihydroxypentane-2,3-dione + L-Homocysteine (R01291, EC 4.4.1.21). Catalysed by S-ribosylhomocysteine lyase: luxS (NYR60_00645).
(5) L-Homocysteine <=> L-Cystathionine. Reaction R10305. No gene is listed for this step.
(6) L-Cystathionine <=> L-Cysteine. Reaction R01001. No gene is listed for this step.

[Reaction sequence 57 (genes listed for only part of it)]
(1) 3-Phospho-D-glycerate <=> 3-Phosphonooxypyruvate. 3-Phospho-D-glycerate + NAD+ <=> 3-Phosphonooxypyruvate + NADH + H+ (R01513, EC 1.1.1.95). Catalysed by D-3-phosphoglycerate dehydrogenase / 2-oxoglutarate reductase: serA (NYR60_08705).
(2) 3-Phosphonooxypyruvate <=> O-Phospho-L-serine. Reaction R04173. No gene is listed for this step.
(3) O-Phospho-L-serine <=> L-Serine. O-Phospho-L-serine + H2O <=> L-Serine + Orthophosphate (R00582, EC 3.1.3.3). Catalysed by phosphoserine phosphatase: serB (NYR60_00585).

[Reaction sequence 58 (genes listed for only part of it)]
(1) Dimethylallyl diphosphate + Isopentenyl diphosphate <=> Geranyl diphosphate. Dimethylallyl diphosphate + Isopentenyl diphosphate <=> Diphosphate + Geranyl diphosphate (R01658, EC 2.5.1.1). Catalysed by farnesyl diphosphate synthase: ispA (NYR60_02480).
(2) Geranyl diphosphate + Isopentenyl diphosphate <=> trans,trans-Farnesyl diphosphate. Geranyl diphosphate + Isopentenyl diphosphate <=> Diphosphate + trans,trans-Farnesyl diphosphate (R02003, EC 2.5.1.10). Catalysed by farnesyl diphosphate synthase: ispA.
(3) trans,trans-Farnesyl diphosphate + Isopentenyl diphosphate <=> Geranylgeranyl diphosphate. Reaction R02061. No gene is listed for this step.

[Reaction sequence 59 (genes listed for only part of it)]
(1) IMP <=> Xanthosine 5'-phosphate. Reaction R01130. No gene is listed for this step.
(2) Xanthosine 5'-phosphate <=> GMP. Reaction R01230 or R01231. No gene is listed for this step.
(3) GMP <=> GDP. ATP + GMP <=> ADP + GDP (R00332, EC 2.7.4.8). Catalysed by guanylate kinase: gmk (NYR60_04070).
(4) GDP <=> GTP. ATP + GDP <=> ADP + GTP (R00330, EC 2.7.4.6). Catalysed by nucleoside-diphosphate kinase: ndk.

[Reaction sequence 60 (genes listed for only part of it)]
(1) GMP <=> Guanosine. GMP + H2O <=> Guanosine + Orthophosphate (R01227, EC 3.1.3.5). Catalysed by 5'/3'-nucleotidase: surE.
(2) Guanosine <=> Guanine. Guanosine + Orthophosphate <=> Guanine + alpha-D-Ribose 1-phosphate (R02147, EC 2.4.2.1). Catalysed by purine-nucleoside phosphorylase: deoD; purine-nucleoside/S-methyl-5'-thioadenosine phosphorylase / adenosine deaminase: pgeF.
(3) Guanine <=> Xanthine. Reaction R01676. No gene is listed for this step.
(4) Xanthine <=> Urate. Reaction R02103 or R02107. No gene is listed for this step.

[Further reactions]
Acetoacetyl-[acp] <=> (3R)-3-Hydroxybutanoyl-[acyl-carrier protein]. (3R)-3-Hydroxybutanoyl-[acyl-carrier protein] + NADP+ <=> Acetoacetyl-[acp] + NADPH + H+ (R04533, EC 1.1.1.100). Catalysed by 3-oxoacyl-[acyl-carrier protein] reductase: fabG.
(3R)-3-Hydroxybutanoyl-[acyl-carrier protein] <=> But-2-enoyl-[acyl-carrier protein]. (3R)-3-Hydroxybutanoyl-[acyl-carrier protein] <=> But-2-enoyl-[acyl-carrier protein] + H2O (R04428, EC 4.2.1.59). Catalysed by 3-hydroxyacyl-[acyl-carrier protein] dehydratase / trans-2-decenoyl-[acyl-carrier protein] isomerase: fabA (NYR60_06200); 3-hydroxyacyl-[acyl-carrier-protein] dehydratase: fabZ.
Butyryl-[acp] + Malonyl-[acyl-carrier protein] <=> 3-Oxohexanoyl-[acp]. Butyryl-[acp] + Malonyl-[acyl-carrier protein] <=> 3-Oxohexanoyl-[acp] + CO2 + Acyl-carrier protein (R04952, EC 2.3.1.41). Catalysed by 3-oxoacyl-[acyl-carrier-protein] synthase I: fabB.
3-Oxohexanoyl-[acp] <=> (3R)-3-Hydroxyhexanoyl-[acyl-carrier protein]. (3R)-3-Hydroxyhexanoyl-[acyl-carrier protein] + NADP+ <=> 3-Oxohexanoyl-[acp] + NADPH + H+ (R04953, EC 1.1.1.100). Catalysed by 3-oxoacyl-[acyl-carrier protein] reductase: fabG.
(3R)-3-Hydroxyhexanoyl-[acyl-carrier protein] <=> trans-Hex-2-enoyl-[acp]. (3R)-3-Hydroxyhexanoyl-[acyl-carrier protein] <=> trans-Hex-2-enoyl-[acp] + H2O (R04954, EC 4.2.1.59). Catalysed by 3-hydroxyacyl-[acyl-carrier protein] dehydratase / trans-2-decenoyl-[acyl-carrier protein] isomerase: fabA; 3-hydroxyacyl-[acyl-carrier-protein] dehydratase: fabZ.
Hexanoyl-[acp] + Malonyl-[acyl-carrier protein] <=> 3-Oxooctanoyl-[acp]. Hexanoyl-[acp] + Malonyl-[acyl-carrier protein] <=> 3-Oxooctanoyl-[acp] + CO2 + Acyl-carrier protein (R04957, EC 2.3.1.41). Catalysed by 3-oxoacyl-[acyl-carrier-protein] synthase I: fabB.
3-Oxooctanoyl-[acp] <=> (3R)-3-Hydroxyoctanoyl-[acyl-carrier protein]. (3R)-3-Hydroxyoctanoyl-[acyl-carrier protein] + NADP+ <=> 3-Oxooctanoyl-[acp] + NADPH + H+ (R04536, EC 1.1.1.100). Catalysed by 3-oxoacyl-[acyl-carrier protein] reductase: fabG.
(3R)-3-Hydroxyoctanoyl-[acyl-carrier protein] <=> trans-Oct-2-enoyl-[acp]. (3R)-3-Hydroxyoctanoyl-[acyl-carrier protein] <=> trans-Oct-2-enoyl-[acp] + H2O (R04537, EC 4.2.1.59). Catalysed by 3-hydroxyacyl-[acyl-carrier protein] dehydratase / trans-2-decenoyl-[acyl-carrier protein] isomerase: fabA; 3-hydroxyacyl-[acyl-carrier-protein] dehydratase: fabZ.
Octanoyl-[acp] + Malonyl-[acyl-carrier protein] <=> 3-Oxodecanoyl-[acp]. Octanoyl-[acp] + Malonyl-[acyl-carrier protein] <=> 3-Oxodecanoyl-[acp] + CO2 + Acyl-carrier protein (R04960, EC 2.3.1.41). Catalysed by 3-oxoacyl-[acyl-carrier-protein] synthase I: fabB.
3-Oxodecanoyl-[acp] <=> (3R)-3-Hydroxydecanoyl-[acyl-carrier protein]. (3R)-3-Hydroxydecanoyl-[acyl-carrier protein] + NADP+ <=> 3-Oxodecanoyl-[acp] + NADPH (R04534, EC 1.1.1.100). Catalysed by 3-oxoacyl-[acyl-carrier protein] reductase: fabG.
(3R)-3-Hydroxydecanoyl-[acyl-carrier protein] <=> trans-Dec-2-enoyl-[acp]. (3R)-3-Hydroxydecanoyl-[acyl-carrier protein] <=> trans-Dec-2-enoyl-[acp] + H2O (R04535, EC 4.2.1.59). Catalysed by 3-hydroxyacyl-[acyl-carrier protein] dehydratase / trans-2-decenoyl-[acyl-carrier protein] isomerase: fabA; 3-hydroxyacyl-[acyl-carrier-protein] dehydratase: fabZ.
Decanoyl-[acp] + Malonyl-[acyl-carrier protein] <=> 3-Oxododecanoyl-[acp]. Decanoyl-[acp] + Malonyl-[acyl-carrier protein] <=> 3-Oxododecanoyl-[acp] + CO2 + Acyl-carrier protein (R04963, EC 2.3.1.41). Catalysed by 3-oxoacyl-[acyl-carrier-protein] synthase I: fabB.
3-Oxododecanoyl-[acp] <=> (3R)-3-Hydroxydodecanoyl-[acyl-carrier protein]. (3R)-3-Hydroxydodecanoyl-[acyl-carrier protein] + NADP+ <=> 3-Oxododecanoyl-[acp] + NADPH + H+ (R04964, EC 1.1.1.100). Catalysed by 3-oxoacyl-[acyl-carrier protein] reductase: fabG.
(3R)-3-Hydroxydodecanoyl-[acyl-carrier protein] <=> trans-Dodec-2-enoyl-[acp]. (3R)-3-Hydroxydodecanoyl-[acyl-carrier protein] <=> trans-Dodec-2-enoyl-[acp] + H2O (R04965, EC 4.2.1.59). Catalysed by 3-hydroxyacyl-[acyl-carrier protein] dehydratase / trans-2-decenoyl-[acyl-carrier protein] isomerase: fabA; 3-hydroxyacyl-[acyl-carrier-protein] dehydratase: fabZ.
Dodecanoyl-[acyl-carrier protein] + Malonyl-[acyl-carrier protein] <=> 3-Oxotetradecanoyl-[acp]. Dodecanoyl-[acyl-carrier protein] + Malonyl-[acyl-carrier protein] <=> 3-Oxotetradecanoyl-[acp] + CO2 + Acyl-carrier protein (R04726, EC 2.3.1.41). Catalysed by 3-oxoacyl-[acyl-carrier-protein] synthase I: fabB.
3-Oxotetradecanoyl-[acp] <=> (3R)-3-Hydroxytetradecanoyl-[acyl-carrier protein]. (3R)-3-Hydroxytetradecanoyl-[acyl-carrier protein] + NADP+ <=> 3-Oxotetradecanoyl-[acp] + NADPH + H+ (R04566, EC 1.1.1.100). Catalysed by 3-oxoacyl-[acyl-carrier protein] reductase: fabG.
(3R)-3-Hydroxytetradecanoyl-[acyl-carrier protein] <=> trans-Tetradec-2-enoyl-[acp]. (3R)-3-Hydroxytetradecanoyl-[acyl-carrier protein] <=> trans-Tetradec-2-enoyl-[acp] + H2O (R04568, EC 4.2.1.59). Catalysed by 3-hydroxyacyl-[acyl-carrier protein] dehydratase / trans-2-decenoyl-[acyl-carrier protein] isomerase: fabA; 3-hydroxyacyl-[acyl-carrier-protein] dehydratase: fabZ.
Tetradecanoyl-[acp] + Malonyl-[acyl-carrier protein] <=> 3-Oxohexadecanoyl-[acp]. Tetradecanoyl-[acp] + Malonyl-[acyl-carrier protein] <=> 3-Oxohexadecanoyl-[acp] + CO2 + Acyl-carrier protein (R04968, EC 2.3.1.41). Catalysed by 3-oxoacyl-[acyl-carrier-protein] synthase I: fabB.
3-Oxohexadecanoyl-[acp] <=> (3R)-3-Hydroxypalmitoyl-[acyl-carrier protein]. (3R)-3-Hydroxypalmitoyl-[acyl-carrier protein] + NADP+ <=> 3-Oxohexadecanoyl-[acp] + NADPH + H+ (R04543, EC 1.1.1.100). Catalysed by 3-oxoacyl-[acyl-carrier protein] reductase: fabG.
(3R)-3-Hydroxypalmitoyl-[acyl-carrier protein] <=> trans-Hexadec-2-enoyl-[acp]. (3R)-3-Hydroxypalmitoyl-[acyl-carrier protein] <=> trans-Hexadec-2-enoyl-[acp] + H2O (R04544, EC 4.2.1.59). Catalysed by 3-hydroxyacyl-[acyl-carrier protein] dehydratase / trans-2-decenoyl-[acyl-carrier protein] isomerase: fabA; 3-hydroxyacyl-[acyl-carrier-protein] dehydratase: fabZ.
3-Hydroxypropionyl-CoA <=> Propenoyl-CoA. 3-Hydroxypropionyl-CoA <=> Propenoyl-CoA + H2O (R03045, EC 4.2.1.17). Catalysed by 3-hydroxyacyl-CoA dehydrogenase / enoyl-CoA hydratase / 3-hydroxybutyryl-CoA epimerase: NYR60_02220.
2-Hydroxymuconate <=> gamma-Oxalocrotonate (R03966, EC 5.3.2.6). Catalysed by 4-oxalocrotonate tautomerase: pptA (NYR60_00740).
Acetaldehyde <=> Acetyl-CoA. Acetaldehyde + CoA + NAD+ <=> Acetyl-CoA + NADH + H+ (R00228, EC 1.2.1.10). Catalysed by acetaldehyde dehydrogenase / alcohol dehydrogenase: adhE (NYR60_01675).
2-Hydroxy-5-methyl-cis,cis-muconate <=> 2-Oxo-5-methyl-cis-muconate (R05389, EC 5.3.2.6). Catalysed by 4-oxalocrotonate tautomerase: pptA.
3-Oxo-OPC8-CoA <=> OPC6-CoA. OPC6-CoA + Acetyl-CoA <=> CoA + 3-Oxo-OPC8-CoA (R07891, EC 2.3.1.16). Catalysed by acetyl-CoA acyltransferase: NYR60_02225.
3-Oxo-OPC6-CoA <=> OPC4-CoA. OPC4-CoA + Acetyl-CoA <=> CoA + 3-Oxo-OPC6-CoA (R07895, EC 2.3.1.16). Catalysed by acetyl-CoA acyltransferase: NYR60_02225.
3-Oxo-OPC4-CoA <=> (+)-7-Isojasmonic acid CoA. (+)-7-Isojasmonic acid CoA + Acetyl-CoA <=> CoA + 3-Oxo-OPC4-CoA (R07899, EC 2.3.1.16). Catalysed by acetyl-CoA acyltransferase: NYR60_02225.
2-Oxoglutarate <=> L-Glutamate. L-Glutamate + NADP+ + H2O <=> 2-Oxoglutarate + Ammonia + NADPH + H+ (R00248, EC 1.4.1.4). Catalysed by glutamate dehydrogenase (NADP+): gdhA (NYR60_02325).
5'-Methylthioadenosine <=> 5-Methylthio-D-ribose. 5'-Methylthioadenosine + H2O <=> Adenine + 5-Methylthio-D-ribose (R01401, EC 3.2.2.9). Catalysed by adenosylhomocysteine nucleosidase: mtnN.
5'-Methylthioadenosine <=> S-Methyl-5-thio-D-ribose 1-phosphate. 5'-Methylthioadenosine + Orthophosphate <=> Adenine + S-Methyl-5-thio-D-ribose 1-phosphate (R01402, EC 2.4.2.28). Catalysed by purine-nucleoside/S-methyl-5'-thioadenosine phosphorylase / adenosine deaminase: pgeF.
(R)-2-Hydroxyglutarate <=> 2-Oxoglutarate (R13036, EC 1.1.-.-). Catalysed by (R)-2-hydroxyglutarate dehydrogenase: NYR60_08570.
2-Phosphoglycolate <=> Glycolate. 2-Phosphoglycolate + H2O <=> Glycolate + Orthophosphate (R01334, EC 3.1.3.18). Catalysed by phosphoglycolate phosphatase: NYR60_06220.
Uridine <=> alpha-D-Ribose 1-phosphate. Uridine + Orthophosphate <=> Uracil + alpha-D-Ribose 1-phosphate (R01876, EC 2.4.2.3). Catalysed by uridine phosphorylase: udp (NYR60_06450).
D-Ribulose 1-phosphate <=> Glycerone phosphate. D-Ribulose 1-phosphate <=> Glycerone phosphate + Glycolaldehyde (R12696, EC 4.1.2.17). Catalysed by L-fuculose-phosphate aldolase: NYR60_07740.
Adenylyl-[sulfur-carrier protein] <=> Thiocarboxy-[sulfur-carrier protein]. [Enzyme]-S-sulfanylcysteine + Adenylyl-[sulfur-carrier protein] + Reduced acceptor <=> AMP + Thiocarboxy-[sulfur-carrier protein] + [Enzyme]-cysteine + Acceptor (R07461, EC 2.8.1.4). Catalysed by tRNA uracil 4-sulfurtransferase: thiI (NYR60_01485).
Thiamin monophosphate <=> Thiamin diphosphate. ATP + Thiamin monophosphate <=> ADP + Thiamin diphosphate (R00617, EC 2.7.4.16). Catalysed by thiamine-monophosphate kinase: thiL (NYR60_01035).
D-Xylulose <=> D-Xylulose 5-phosphate. ATP + D-Xylulose <=> ADP + D-Xylulose 5-phosphate (R01639, EC 2.7.1.17). Catalysed by xylulokinase: xylB (NYR60_08200).
5-Carboxy-2-pentenoyl-CoA <=> (3S)-3-Hydroxyadipyl-CoA. 5-Carboxy-2-pentenoyl-CoA + H2O <=> (3S)-3-Hydroxyadipyl-CoA (R06942, EC 4.2.1.17). Catalysed by 3-hydroxyacyl-CoA dehydrogenase / enoyl-CoA hydratase / 3-hydroxybutyryl-CoA epimerase: NYR60_02220.
(3S)-3-Hydroxyadipyl-CoA <=> 3-Oxoadipyl-CoA. (3S)-3-Hydroxyadipyl-CoA + NAD+ <=> 3-Oxoadipyl-CoA + NADH + H+ (R06941, EC 1.1.1.35). Catalysed by 3-hydroxyacyl-CoA dehydrogenase / enoyl-CoA hydratase / 3-hydroxybutyryl-CoA epimerase: NYR60_02220.
3-Oxoadipyl-CoA <=> Succinyl-CoA. Succinyl-CoA + Acetyl-CoA <=> CoA + 3-Oxoadipyl-CoA (R00829, EC 2.3.1.16). Catalysed by acetyl-CoA acyltransferase: NYR60_02225.
Coproporphyrin III <=> Fe-coproporphyrin III. Fe-coproporphyrin III + 2 H+ <=> Coproporphyrin III + Fe2+ (R11329, EC 4.99.1.9). Catalysed by protoporphyrin/coproporphyrin ferrochelatase: hemH.
Nicotinate D-ribonucleotide <=> Deamino-NAD+. ATP + Nicotinate D-ribonucleotide <=> Diphosphate + Deamino-NAD+ (R03005, EC 2.7.7.1). Catalysed by HTH-type transcriptional regulator, transcriptional repressor of NAD biosynthesis genes: nadR (NYR60_05590).
L-Leucine <=> 4-Methyl-2-oxopentanoate. L-Leucine + 2-Oxoglutarate <=> 4-Methyl-2-oxopentanoate + L-Glutamate (R01090, EC 2.6.1.42). Catalysed by branched-chain amino acid aminotransferase: NYR60_05050.
Oxaloacetate <=> Phosphoenolpyruvate. ATP + Oxaloacetate <=> ADP + Phosphoenolpyruvate + CO2 (R00341, EC 4.1.1.49). Catalysed by phosphoenolpyruvate carboxykinase (ATP): pckA (NYR60_02520).
D-Fructose 6-phosphate <=> D-Mannose 6-phosphate. D-Mannose 6-phosphate <=> D-Fructose 6-phosphate (R00772, EC 5.3.1.8). Catalysed by mannose-6-phosphate isomerase: manA (NYR60_08960).
Pyruvate <=> L-Alanine. L-Alanine + 2-Oxoglutarate <=> Pyruvate + L-Glutamate (R00258, EC 2.6.1.2). Catalysed by alanine-synthesizing transaminase: NYR60_04295.
Anthraniloyl-CoA <=> 2-Methylquinolin-4-ol. Anthraniloyl-CoA + 2 Malonyl-CoA <=> 2-Methylquinolin-4-ol + 3 CO2 + 3 CoA (R12049, EC 2.3.1.-). Catalysed by acyl carrier protein: acpP (NYR60_06620).
D-4'-Phosphopantothenate <=> (R)-4'-Phosphopantothenoyl-L-cysteine. CTP + D-4'-Phosphopantothenate + L-Cysteine <=> CMP + Diphosphate + (R)-4'-Phosphopantothenoyl-L-cysteine (R04231, EC 6.3.2.5). Catalysed by phosphopantothenoylcysteine decarboxylase / phosphopantothenate---cysteine ligase: coaBC (NYR60_05915).
(R)-4'-Phosphopantothenoyl-L-cysteine <=> Pantetheine 4'-phosphate. (R)-4'-Phosphopantothenoyl-L-cysteine <=> Pantetheine 4'-phosphate + CO2 (R03269, EC 4.1.1.36). Catalysed by phosphopantothenoylcysteine decarboxylase / phosphopantothenate---cysteine ligase: coaBC.
Pantetheine 4'-phosphate <=> Dephospho-CoA. ATP + Pantetheine 4'-phosphate <=> Diphosphate + Dephospho-CoA (R03035, EC 2.7.7.3). Catalysed by pantetheine-phosphate adenylyltransferase: coaD (NYR60_01115).
Pyridoxine phosphate <=> Pyridoxal phosphate. Pyridoxine phosphate + Oxygen <=> Hydrogen peroxide + Pyridoxal phosphate (R00278, EC 1.4.3.5). Catalysed by pyridoxamine 5'-phosphate oxidase: pdxH (NYR60_05680).
Thiamin monophosphate <=> Thiamine. Thiamin monophosphate + H2O <=> Thiamine + Orthophosphate (R02135, EC 3.1.3.100). Catalysed by ribosome biogenesis GTPase / thiamine phosphate phosphatase: rsgA (NYR60_04880).

The pathway described above: Metabolic pathways - Actinobacillus genomosp. 2
KEGG pathway agk01100
